AGORA2 Escherichia coli KTE127: Lysine metabolism
Organism: Escherichia coli KTE127
21 reactions and 24 genes.

1. Lysine biosynthesis AAA pathway 2/AcetylCoA to Lysine (ACCOALYS2)
   N2-Acetyl-L-aminoadipyl-delta-phosphate + NADPH => N2-Acetyl-L-aminoadipate semialdehyde + NADP+ + phosphate  (cytosol)
   Genes: WP_001289182.1 or WP_000799946.1 or A1YE_RS01905
   MetaNetX MNXR22677

2. N2-(D-1-carboxylethyl)-L-lysine:NADP+ oxidoreductase (L-lysine-forming) (CELYSOR)
   H2O + Lysopine + NADP+ <=> H+ + L-lysine + NADPH + Pyruvate  (cytosol)
   Genes: WP_001304841.1 or A1YE_RS18480

3. Lysine 2,3-aminomutase (EC 5.4.3.2) (LYSAM)
   L-lysine <=> (3S)-3,6-Diaminohexanoate  (cytosol)
   Genes: A1YE_RS21950
   MetaNetX MNXR3345

4. lysine decarboxylase (LYSDC), EC 4.1.1.18
   H+ + L-lysine => 1,5-Diaminopentane + CO2  (cytosol)
   Genes: (WP_001295380.1 or WP_000978649.1) or A1YE_RS22020 or A1YE_RS19625
   MetaNetX MNXR3346

5. Cadaverine aminotranferase (DAPAT)
   1,5-Diaminopentane + 2-Oxoglutarate => L-glutamate + H2O + H+ + Piperideine  (cytosol)

6. 5-aminopentanoate:2-oxoglutarate aminotransferase (APTNAT), EC 2.6.1.48
   5-Aminopentanoate + 2-Oxoglutarate <=> L-glutamate + 5-Oxopentanoate  (cytosol)
   MetaNetX MNXR30727

7. succinyldiaminopimelate transaminase (SDPTA), EC 2.6.1.17
   2-Oxoglutarate + N-Succinyl-LL-2,6-diaminoheptanedioate <=> L-glutamate + N-Succinyl-2-L-amino-6-oxoheptanedioate  (cytosol)
   Genes: 1182714.3.4620_8.peg
   MetaNetX MNXR32377

8. glutarate-semialdehyde:NAD+ oxidoreductase (OXPTNDH), EC 1.2.1.20
   H2O + NAD+ + 5-Oxopentanoate <=> Glutarate + 2 H+ + NADH  (cytosol)
   MetaNetX MNXR4009

9. glutaryl-CoA synthetase (GLCOAS), EC 6.2.1.6
   ATP + CoA + Glutarate => ADP + glutaryl-CoA(5-) + phosphate  (cytosol)

10. Piperideine dehydrogenase (PPRDNDH), EC 1.5.1
   2 H2O + NAD+ + Piperideine => 5-Aminopentanoate + H+ + NADH  (cytosol)

11. Lysine racemase (LYSR)
   L-lysine <=> D-lysine  (cytosol)
   Genes: A1YE_RS07650 or A1YE_RS23660

12. D-2,6-Diaminohexanoic acid 5,6-aminomutase (DAHAM)
   D-lysine <=> 2,5-Diaminohexanoate  (cytosol)
   Genes: WP_000045291.1

13. 4-hydroxy-tetrahydrodipicolinate synthase (4HTHDS)
   L-Aspartate 4-semialdehyde + Pyruvate <=> 4-hydroxy-tetrahydrodipicolinate + H2O + H+  (cytosol)
   Genes: 1182714.3.3592.peg

14. 4-hydroxy-tetrahydrodipicolinate reductase (4HTHDR)
   4-hydroxy-tetrahydrodipicolinate + H+ + NADH <=> H2O + NAD+ + 2,3,4,5-Tetrahydrodipicolinate  (cytosol)
   Genes: 1182714.3.792.peg

15. tetrahydrodipicolinate succinylase (THDPS), EC 2.3.1.117
   H2O + Succinyl-CoA + 2,3,4,5-Tetrahydrodipicolinate => CoA + N-Succinyl-2-L-amino-6-oxoheptanedioate  (cytosol)
   Genes: 1182714.3.935.peg
   MetaNetX MNXR5036

16. N-acetyl-L,L-diaminopimelate deacetylase (DAPDA), EC 3.5.1.47
   H2O + N6-Acetyl-LL-2,6-diaminoheptanedioate <=> LL-2,6-Diaminoheptanedioate + Acetate  (cytosol)
   Genes: 1182714.3.42_17.peg
   MetaNetX MNXR6536

17. diaminopimelate epimerase (DAPE), EC 5.1.1.7
   LL-2,6-Diaminoheptanedioate <=> meso-2,6-Diaminoheptanedioate  (cytosol)
   Genes: A1YE_RS23830 or WP_001160654.1
   MetaNetX MNXR1432

18. diaminopimelate decarboxylase (DAPDC), EC 4.1.1.20
   meso-2,6-Diaminoheptanedioate + H+ => CO2 + L-lysine  (cytosol)
   Genes: 1182714.3.3287_21.peg or 1182714.3.59_22.peg
   MetaNetX MNXR1430

19. HMR 6975 (HMR_6975), EC 2.1.1.43
   S-Adenosyl-L-methionine + Peptidyl-L-lysine => Protein N6-Methyl-L-Lysine + S-Adenosyl-L-homocysteine  (cytosol)
   Genes: A1YE_RS08180
   Rhea 51739; KEGG R03875

20. S-Adenosyl-L-Methionine:Cytochrome-C-L-Lysine N6-Methyltransferase (HMR_6976), EC 2.1.1.43
   Protein N6-Methyl-L-Lysine + S-Adenosyl-L-methionine => Protein N6,N6-dimethyl-L-lysine + S-Adenosyl-L-homocysteine  (cytosol)
   Genes: A1YE_RS08180
   Rhea 54199; KEGG R04866

21. succinyl-diaminopimelate desuccinylase (SDPDS), EC 3.5.1.18
   H2O + N-Succinyl-LL-2,6-diaminoheptanedioate => LL-2,6-Diaminoheptanedioate + Succinate  (cytosol)
   Genes: 1182714.3.3585.peg
   MetaNetX MNXR4792